One subsystem of Gut microbiome atlas model msp_1979, a genome-scale metabolic model of Lachnospiraceae bacterium UBA3273 (metagenomic species pangenome msp_1979): 3 reactions.
The model file names no subsystems; reactions are grouped by the subsystem or pathway that their identifiers have in BiGG, VMH, KEGG or MetaCyc, so a group may be only a fragment of its pathway.

1. rxn07804, EC 1.-.-.-
   2 NADPH + 2 H+ + Trinitrotoluene → H2O + 2 NADP + 4-Hydroxylamino-2,6-dinitrotoluene  (cytosol)

2. rxn07807, EC 1.-.-.-
   2 NADH + 2 H+ + Trinitrotoluene → H2O + 2 NAD + 4-Hydroxylamino-2,6-dinitrotoluene  (cytosol)

3. rxn07832, EC 1.-.-.-
   2 NADH + 2 H+ + Trinitrotoluene ⇌ H2O + 2 NAD + 2-Hydroxylamino-4,6-dinitrotoluene  (cytosol)

Subsystem: Nitrotoluene degradation